CfelisWinnie (maureencarey/paradigm): Fatty acid biosynthesis
Organism: an organism or community that the file does not name
6 reactions and 3 genes.
The model file names no subsystems; reactions are grouped by the subsystem or pathway that their identifiers have in BiGG, VMH, KEGG or MetaCyc, so a group may be only a fragment of its pathway.

reaction | equation | compartment | EC | gene rule | PMID
CDP-diacylglycerol synthetase (n-C18 1) | CTP + H+ + 1,2-dioctadec-9-enoyl-sn-glycerol 3-phosphate → CDP-1,2-dioctadec-9-enoylglycerol + Diphosphate | cytosol | - | CF002565.mRNA-p1 [CF002565_._mRNA-p1] | -
CDP-diacylglycerol synthetase (n-C18 2) | CTP + H+ + 1,2-dioctadec-9-12-dienoyl-sn-glycerol 3-phosphate → CDP-1,2-dioctadec-9-12-dienoylglycerol + Diphosphate | cytosol | - | CF002565.mRNA-p1 [CF002565_._mRNA-p1] | -
CDP-diacylglycerol synthetase (n-C18 4) | CTP + H+ + 1,2-dioctadec-6-9-12-15-tetraenoyl-sn-glycerol 3-phosphate → CDP-1,2-dioctadec-6-9-12-15-tetraenoylglycerol + Diphosphate | cytosol | - | CF002565.mRNA-p1 [CF002565_._mRNA-p1] | -
Fatty acid  CoA ligase  octadecynoate | ATP + Coenzyme A + Octadecadienoate n C182 → AMP + Octadecynoyl CoA n C182CoA + Diphosphate | cytosol | - | CF000672.mRNA-p1 [CF000672_._mRNA-p1] or CF002679.mRNA-p1 [CF002679_._mRNA-p1] | -
CDP-diacylglycerol synthetase (n-C18 3) | CTP + H+ + 1,2-dioctadec-6-9-12-trienoyl-sn-glycerol 3-phosphate → CDP-1,2-dioctadec-6-9-12-trienoylglycerol + Diphosphate | cytosol | - | CF002565.mRNA-p1 [CF002565_._mRNA-p1] | -
CDP-diacylglycerol synthetase (n-C18 3) | CTP + H+ + 1,2-dioctadec-9-12-15-trienoyl-sn-glycerol 3-phosphate → CDP-1,2-dioctadec-9-12-15-trienoylglycerol + Diphosphate | cytosol | - | CF002565.mRNA-p1 [CF002565_._mRNA-p1] | -